Glutamine, Glutamate, Aspartate and Asparagine Biosynthesis in Aquifex aeolicus VF5
Subsystem of Aquifex_aeolicus_VF5_SEED_model (yw595/SEED), a genome-scale metabolic model of Aquifex aeolicus VF5. It holds 4 reactions and 4 genes.

1. L-Glutamate:NADP+ oxidoreductase (transaminating), EC 1.4.1.13
   NADP + 2 L-Glutamate <-> NADPH + 2-Oxoglutarate + L-Glutamine + H+  (cytosol)
   Genes: peg.1092

2. L-Aspartate:2-oxoglutarate aminotransferase, EC 2.6.1.1
   2-Oxoglutarate + L-Aspartate <-> L-Glutamate + Oxaloacetate  (cytosol)
   Genes: peg.1365

3. L-Glutamate:ammonia ligase (ADP-forming), EC 6.3.1.2
   ATP + NH3 + L-Glutamate -> ADP + Phosphate + L-Glutamine + H+  (cytosol)
   Genes: peg.89

4. L-Glutamate racemase, EC 5.1.1.3
   L-Glutamate <-> D-Glutamate  (cytosol)
   Genes: peg.237